One subsystem of Escherichia_31 (cgj-tang/MAMBO_MCMC_run), a genome-scale metabolic model of Escherichia coli 042: 4 reactions and 3 genes.
The model file names no subsystems; reactions are grouped by the subsystem or pathway that their identifiers have in BiGG, VMH, KEGG or MetaCyc, so a group may be only a fragment of its pathway.

1. beta-D-Galactosyl-1,4-beta-D-glucosylceramide galactohydrolase, EC 3.2.1.23
   H2O + LacCer ⇌ Galactose + Glucocerebroside  (cytosol_0)
   Genes: fig|216592.3.peg.401

2. beta-D-Galactosyl-1,4-beta-D-glucosylceramide galactohydrolase, EC 3.2.1.23
   H2O + LacCer ⇌ beta D-Galactose + Glucocerebroside  (cytosol_0)
   Genes: fig|216592.3.peg.401

3. ceramide:phosphatidylcholine cholinephosphotransferase, EC 2.7.8.27
   Ceramide + Lecithin ⇌ Sphingomyelin + 1,2-Diacyl-sn-glycerol  (cytosol_0)
   Genes: fig|216592.3.peg.2612

4. Sphingomyelin cholinephosphohydrolase, EC 3.1.4.12
   H2O + Sphingomyelin ⇌ H+ + Ceramide + Phosphocholine  (cytosol_0)
   Genes: fig|216592.3.peg.4876

Subsystem: Sphingolipid metabolism